SRR9220414.asm1 (Gibbons-Lab/2021_microbiome_course_data): Pyruvate metabolism
Organism: an organism or community that the file does not name
12 reactions and 16 genes.
The model file names no subsystems; reactions are grouped by the subsystem or pathway that their identifiers have in BiGG, VMH, KEGG or MetaCyc, so a group may be only a fragment of its pathway.

1. Acetate kinase (ACKr), EC 2.7.2.1, 2.7.2.15
   Acetate + ATP ⇌ Acetyl phosphate + ADP  (cytosol)
   Genes: k141_39_15 or k141_68_110

2. Phosphotransacetylase (PTAr), EC 2.3.1.8
   Acetyl-CoA + Phosphate ⇌ Acetyl phosphate + CoA  (cytosol)
   Genes: k141_39_14

3. Alcohol dehydrogenase (L-lactaldehyde) (ALCD22_L), EC 1.1.1.21, 1.1.1.6, 1.1.1.78
   L-Lactaldehyde + NAD+ ⇌ H+ + Methylglyoxal + NADH  (cytosol)
   Genes: k141_60_2 or k141_68_119

4. PANO
   H2O + Methylglyoxal + NAD+ → 2 H+ + NADH + Pyruvate  (cytosol)
   Genes: k141_68_131

5. Pyruvate formate lyase (PFL), EC 2.3.1.54
   CoA + Pyruvate → Acetyl-CoA + Formate  (cytosol)
   Genes: k141_53_14 or (k141_53_14 and k141_53_15)

6. Acetaldehyde dehydrogenase (acetylating) (ACALD), EC 1.2.1.10
   Acetaldehyde + CoA + NAD+ ⇌ Acetyl-CoA + H+ + NADH  (cytosol)
   Genes: k141_43_37 or k141_58_15

7. Aldose reductase (acetol) (ALR3)
   Acetol cytosol + H+ + NADPH → (S)-Propane-1,2-diol + NADP+  (cytosol)
   Genes: k141_41_1 or k141_43_37

8. D-Lactaldehyde NAD+ oxidoreductase (glutathione-formylating) (LALDO)
   Reduced glutathione + D-Lactaldehyde + NAD+ ⇌ H+ + (R)-S-Lactoylglutathione + NADH  (cytosol)
   Genes: k141_60_2

9. Lactate racemase (LacR), EC 5.1.2.1
   L-Lactate ⇌ D-Lactate  (cytosol)
   Genes: k141_41_17

10. Sodium transport out via ABC system (NAabcO), EC 3.6.3.15, 3.6.3.7
   ATP [cytosol] + H2O [cytosol] + Sodium [cytosol] → ADP [cytosol] + H+ [cytosol] + Sodium [extracellular space] + Phosphate [cytosol]
   Genes: k141_53_68

11. Alcohol dehydrogenase  reverse rxn  acetaldehyde   ethanol (ALCD2ir), EC 1.1.1.1, 1.1.1.71
   Acetaldehyde + H+ + NADH ⇌ Ethanol + NAD+  (cytosol)
   Genes: k141_16_10 or k141_60_2 or k141_68_95

12. Alcohol dehydrogenase (ethanol) (ALCD2x), EC 1.1.1.1, 1.1.1.71
   Ethanol + NAD+ ⇌ Acetaldehyde + H+ + NADH  (cytosol)
   Genes: k141_16_10 or k141_43_37 or k141_58_15 or k141_60_2 or k141_67_24 or k141_68_95

Genes: k141_43_37, k141_58_15, k141_39_15, k141_68_110, k141_60_2, k141_68_119, k141_16_10, k141_68_95, k141_67_24, k141_41_1, k141_41_17, k141_53_68, k141_68_131, k141_53_14, k141_53_15, k141_39_14